Synthesis and degradation of ketone bodies in Synechocystis sp. PCC 6803
Subsystem of Path2Models BMID000000140469, a genome-scale metabolic model of Synechocystis sp. PCC 6803. It holds 1 reaction and 1 gene.
The model assigns no subsystems; reactions are grouped by the KEGG pathway of their KEGG reaction, so a group may be only a fragment of its pathway. Arrows are two-way because the pipeline did not curate directions.

- CoA + acetoacetyl-CoA(4-) ⇌ 2 acetyl-CoA(4-) in the intracellular. Acetyl-CoA:acetyl-CoA C-acetyltransferase (EC 2.3.1.16, 2.3.1.9), encoded by slr1993.